One subsystem of 664662.50 (emmamglass/PATHGENN), a genome-scale metabolic model of Borreliella bavariensis: 7 reactions and 10 genes.
The model file names no subsystems; reactions are grouped by the subsystem or pathway that their identifiers have in BiGG, VMH, KEGG or MetaCyc, so a group may be only a fragment of its pathway.
Gene identifiers with a prefix, such as baf:BAPKO_3026, appear to be sequence matches in KEGG and can belong to other species.

- 5-Methylthioadenosine + H2O <=> 5-Methylthio-D-ribose + Adenine in the cytosol. 5'-methylthioadenosine nucleosidase (EC 3.2.2.16, 3.2.2.9), encoded by baf:BAPKO_3026 or bmay:A7X70_05765 or bbu:BB_I06 or bga:BG0374 or bga:BG0601.
- H2O + S-Adenosyl-homocysteine <=> S-Ribosylhomocysteine + Adenine in the cytosol. S-Adenosyl-L-homocysteine homocysteinylribohydrolase (EC 3.2.2.9), encoded by baf:BAPKO_3026 or bmay:A7X70_05765 or bbu:BB_I06 or bga:BG0374 or bga:BG0601.
- S-Ribosylhomocysteine => N-(3-Oxododecanoyl)homoserine lactone + Homocysteine in the cytosol. S-(5-deoxy-D-ribos-5-yl)-L-homocysteine homocysteine-lyase[(4S)-4,5-dihydroxypentan-2,3-dione-forming] (EC 4.4.1.21), encoded by bga:BG0376.
- H2O + ATP + L-Methionine => Phosphate + PPi + S-Adenosyl-L-methionine + H+ in the cytosol. Methionine Adenosyltransferase (EC 2.5.1.6), encoded by bgb:KK9_0380.
- DNA cytosine + S-Adenosyl-L-methionine <=> DNA 5-methylcytosine + S-Adenosyl-homocysteine + H+ in the cytosol. DNA (cytosine-5-)-methyltransferase (EC 2.1.1.37), encoded by ank:AnaeK_3948.
- H2O + L-Methionine => 2-Oxobutyrate + MTTL + NH3 in the cytosol. L-Methionine methanethiol-lyase (deaminating) (EC 4.4.1.11), encoded by cbi:CLJ_B0032.
- 3-Mercaptolactate + NAD <=> Mercaptopyruvate + NADH + H+ in the cytosol. 3-Mercaptolactate:NAD+ oxidoreductase (EC 1.1.1.27), encoded by bga:BG0088.

Subsystem: Cysteine and methionine metabolism